B_producta (DriesClose/Validation-PaRMMoSaHN): LNT-DEGRADATION
Organism: an organism or community that the file does not name
15 reactions and 13 genes.

- H2O [cytosol] + ATP [cytosol] + LACT [extracellular space] => Phosphate [cytosol] + H+ [cytosol] + ADP [cytosol] + LACT [cytosol]. ATP phosphohydrolase (disaccharide-importing) (EC 3.6.3.18), encoded by OCPOBL_10250 or OCPOBL_16585 or OCPOBL_28795.
- H2O + LACT => D-Glucose + Galactose in the cytosol. Lactose galactohydrolase (EC 3.2.1.23), encoded by (OCPOBL_00755 or OCPOBL_17950 or OCPOBL_21425 or OCPOBL_25985) and OCPOBL_25990.
- H2O + LACT => Galactose + ALPHA-D-GLUCOSE in the cytosol. Lactose galactohydrolase (EC 3.2.1.23), encoded by (OCPOBL_00755 or OCPOBL_17950 or OCPOBL_21425 or OCPOBL_25985) and OCPOBL_25990.
- H2O + LACT => beta D-Galactose + ALPHA-D-GLUCOSE in the cytosol. Lactose galactohydrolase (EC 3.2.1.108), encoded by OCPOBL_00755 or OCPOBL_17950 or OCPOBL_21425.
- H2O + LACT => beta-D-Glucose + beta D-Galactose in the cytosol. Lactase (EC 3.2.1.108), encoded by OCPOBL_00755 or OCPOBL_17950 or OCPOBL_21425.
- H2O [cytosol] + ATP [cytosol] + Amylotriose [extracellular space] => Phosphate [cytosol] + H+ [cytosol] + ADP [cytosol] + Amylotriose [cytosol]. ATP phosphohydrolase (disaccharide-importing) (EC 3.6.3.18, 7.5.2.2), encoded by OCPOBL_10250 or OCPOBL_16585 or OCPOBL_28795.
- H2O [cytosol] + ATP [cytosol] + Maltoheptaose [extracellular space] => Phosphate [cytosol] + H+ [cytosol] + ADP [cytosol] + Maltoheptaose [cytosol]. ATP phosphohydrolase (disaccharide-importing) (EC 3.6.3.18), encoded by OCPOBL_10250 or OCPOBL_16585 or OCPOBL_28795.
- H2O [cytosol] + ATP [cytosol] + TRHL [extracellular space] => Phosphate [cytosol] + H+ [cytosol] + ADP [cytosol] + TRHL [cytosol]. ATP phosphohydrolase (disaccharide-importing) (EC 3.6.3.18), encoded by OCPOBL_04110 or OCPOBL_10250 or OCPOBL_10255 or OCPOBL_16585 or OCPOBL_20000 or OCPOBL_20060 or OCPOBL_28795.
- H2O [cytosol] + ATP [cytosol] + Stachyose [extracellular space] => Phosphate [cytosol] + H+ [cytosol] + ADP [cytosol] + Stachyose [cytosol]. ATP phosphohydrolase (disaccharide-importing) (EC 3.6.3.18), encoded by OCPOBL_10250 or OCPOBL_16585 or OCPOBL_28795.
- H2O [cytosol] + ATP [cytosol] + beta-Lactose [extracellular space] => Phosphate [cytosol] + H+ [cytosol] + ADP [cytosol] + beta-Lactose [cytosol]. ATP phosphohydrolase (lbeta-lactose importing) (EC 3.6.3.18, 7.5.2.2), encoded by OCPOBL_10250 or OCPOBL_16585 or OCPOBL_28795.
- H2O + beta-Lactose => beta-D-Glucose + beta D-Galactose in the cytosol. Lactose galactohydrolase (EC 3.2.1.108), encoded by OCPOBL_00755 or OCPOBL_17950 or OCPOBL_21425.
- H2O + beta-Lactose => D-Glucose + Galactose in the cytosol. Lactose galactohydrolase (EC 3.2.1.108), encoded by OCPOBL_00755 or OCPOBL_17950 or OCPOBL_21425.
- H2O [cytosol] + ATP [cytosol] + Lacto-N-biose [extracellular space] => Phosphate [cytosol] + H+ [cytosol] + ADP [cytosol] + Lacto-N-biose [cytosol]. Lacto-N-biose ABC transporter (EC 3.6.3.18, 7.5.2.2), encoded by OCPOBL_10250 or OCPOBL_16585 or OCPOBL_28795.
- Phosphate + Lacto-N-biose => N-Acetyl-D-glucosamine + D-Galactose 1-phosphate in the cytosol. beta-D-Galactopyranosyl-(13)-N-acetyl-D-hexosamine:phosphate galactosyltransferase (EC 2.4.1.211), encoded by OCPOBL_12625.
- Phosphate + Lacto-N-biose => D-Galactose 1-phosphate + N-Acetyl-beta-D-glucosamine in the cytosol. beta-D-galactopyranosyl-(1->3)-N-acetyl-D-hexosamine:phosphate galactosyltransferase (EC 2.4.1.211), encoded by OCPOBL_12625.

Genes: OCPOBL_00755, OCPOBL_17950, OCPOBL_21425, OCPOBL_25985, OCPOBL_25990, OCPOBL_12625, OCPOBL_10250, OCPOBL_16585, OCPOBL_28795, OCPOBL_04110, OCPOBL_10255, OCPOBL_20000, OCPOBL_20060